Phospholipid Biosynthesis CL(15:0cycw5/16:1(9Z)/16:1(9Z)/16:1(9Z)) (SMP0001145, PW001129)

Organism: Escherichia coli
Category: Metabolite Pathway / Metabolic

Summary:
Phospholipids are membrane components in E. coli. The major phospholipids of E. coli are phosphatidylethanolamine, phosphatidylglycerol, and cardiolipin. All phospholipids contain sn-glycerol-3-phosphate esterified with fatty acids at the sn-1 and sn-2 positions. The reaction starts from a glycerone phosphate (dihydroxyacetone phosphate) produced in glycolysis. The glycerone phosphate is transformed into an sn-glycerol 3-phosphate (glycerol 3 phosphate) by NADPH-driven glycerol-3-phosphate dehydrogenase. sn-Glycerol 3-phosphate is transformed to a 1-acyl-sn-glycerol 3-phosphate (lysophosphatidic acid). This can be achieved by an sn-glycerol-3-phosphate acyltransferase that interacts either with a long-chain acyl-CoA or with an acyl-[acp]. The 1-acyl-sn-glycerol 3-phosphate is transformed into a 1,2-diacyl-sn-glycerol 3-phosphate (phosphatidic acid) through a 1-acylglycerol-3-phosphate O-acyltransferase. This compound is then converted into a CPD-diacylglycerol through a CTP phosphatidate cytididyltransferase. CPD-diacylglycerol can be transformed either into an L-1-phosphatidylserine or an L-1-phosphatidylglycerol-phosphate through a phosphatidylserine synthase or a phosphatidylglycerophosphate synthase, respectively. The L-1-phosphatidylserine transforms into L-1-phosphatidylethanolamine through a phosphatidylserine decarboxylase. On the other hand, L-1-phosphatidylglycerol-phosphate gets transformed into an L-1-phosphatidyl-glycerol through a phosphatidylglycerophosphatase. These 2 products combine to produce a cardiolipin and an ethanolamine. The L-1 phosphatidyl-glycerol can also interact with cardiolipin synthase resulting in a glycerol and a cardiolipin.

Proteins:
1-acyl-sn-glycerol-3-phosphate acyltransferase (plsC, P26647); Cardiolipin synthase (clsA, P0A6H8); Glycerol-3-phosphate dehydrogenase [NAD(P)+] (gpsA, P0A6S7); Phosphatidylglycerophosphatase A (pgpA, P18200); CDP-diacylglycerol--serine O-phosphatidyltransferase (pssA, P23830); Putative cardiolipin synthase ybhO (clsB, P0AA84); Acyl carrier protein (acpP, P0A6A8); Glycerol-3-phosphate acyltransferase (plsB, P0A7A7); CDP-diacylglycerol--glycerol-3-phosphate 3-phosphatidyltransferase (pgsA, P0ABF8); cardiolipin synthase c (clsC, P75919); Phosphatidate cytidylyltransferase (cdsA, P0ABG1); Phosphatidylserine decarboxylase proenzyme (psd, P0A8K1); Phosphatidylglycerophosphatase B (pgpB, P0A924)

Metabolites:
CDP-DG(19:1(9Z)/18:1(9Z)); CL(15:0cyclo/16:1(9Z)/16:1(9Z)/16:1(9Z)); CL(16:1(9Z)/16:1(9Z)/16:1(9Z)/16:1(9Z)); Carbon dioxide; Coenzyme A; Cytidine monophosphate; Cytidine triphosphate; DG(19:1(9Z)/18:1(9Z)/0:0); Dihydroxyacetone phosphate; Ethanolamine; Glycerol; Glycerol 3-phosphate; Hydrogen Ion; L-Serine; LPA(18:1(9Z)/0:0); NADP; NADPH; Octadecenoyl-CoA (N-C18:1CoA); PE(15:0/16:0); PE(15:0/16:1(9Z)); PG(16:1(9Z)/16:1(9Z)); PGP(16:1(9Z)/16:1(9Z)); PGP(18:1(9Z)/18:1(9Z)); PS(16:0/16:0); PS(19:iso/18:1(9Z)); Phosphate; Pyrophosphate; Stearoyl-CoA; Water

Steps:
1. Dihydroxyacetone phosphate + Hydrogen Ion + NADPH => NADP + Glycerol 3-phosphate; catalysed by glycerol-3-phosphate dehydrogenase (aerobic) (gpsA); EC 1.1.1.94
2. Acyl carrier protein (acpP) + Glycerol 3-phosphate => Acyl carrier protein (acpP) + LPA(18:1(9Z)/0:0); catalysed by Glycerol-3-phosphate acyltransferase (plsB)
3. LPA(18:1(9Z)/0:0) + Stearoyl-CoA => Coenzyme A + DG(19:1(9Z)/18:1(9Z)/0:0); catalysed by 1-acyl-sn-glycerol-3-phosphate acyltransferase (plsC)
4. Cytidine triphosphate + Hydrogen Ion + DG(19:1(9Z)/18:1(9Z)/0:0) => CDP-DG(19:1(9Z)/18:1(9Z)) + Pyrophosphate; catalysed by Phosphatidate cytidylyltransferase (cdsA)
5. CDP-DG(19:1(9Z)/18:1(9Z)) + Glycerol 3-phosphate => Cytidine monophosphate + Hydrogen Ion + PGP(18:1(9Z)/18:1(9Z)); catalysed by CDP-diacylglycerol--glycerol-3-phosphate 3-phosphatidyltransferase (pgsA)
6. CDP-DG(19:1(9Z)/18:1(9Z)) + L-Serine => Cytidine monophosphate + Hydrogen Ion + PS(19:iso/18:1(9Z)); catalysed by CDP-diacylglycerol--serine O-phosphatidyltransferase (pssA)
7. Acyl carrier protein (acpP) + LPA(18:1(9Z)/0:0) => Acyl carrier protein (acpP) + DG(19:1(9Z)/18:1(9Z)/0:0); catalysed by 1-acyl-sn-glycerol-3-phosphate acyltransferase (plsC)
8. Octadecenoyl-CoA (N-C18:1CoA) + Glycerol 3-phosphate => Coenzyme A + LPA(18:1(9Z)/0:0); catalysed by Glycerol-3-phosphate acyltransferase (plsB)
9. Hydrogen Ion + PS(16:0/16:0) => Carbon dioxide + PE(15:0/16:0); catalysed by Phosphatidylserine decarboxylase proenzyme (psd)
10. PGP(16:1(9Z)/16:1(9Z)) + Water => PG(16:1(9Z)/16:1(9Z)) + Phosphate; catalysed by phosphatidylglycerophosphatase (pgpB, pgpA)
11. 2 PG(16:1(9Z)/16:1(9Z)) => Glycerol + CL(16:1(9Z)/16:1(9Z)/16:1(9Z)/16:1(9Z)); catalysed by cardiolipin synthase (clsB, clsA)
12. PE(15:0/16:1(9Z)) + PG(16:1(9Z)/16:1(9Z)) => Ethanolamine + CL(15:0cyclo/16:1(9Z)/16:1(9Z)/16:1(9Z)); catalysed by cardiolipin synthase c (clsC)

Linked pathways:
glycolysis and pyruvate dehydrogenase (SMP00807)

References:
PMID 26443744, PMID 8041620, PMID 9278503, PMID 16738553, PMID 10074094, PMID 6251087, PMID 6997313, PMID 1557036, PMID 2995358, PMID 2002065, PMID 9205837, PMID 3042771, PMID 7610040, PMID 3003065, PMID 8195097, PMID 9097040, PMID 2846511, PMID 8940025